Path2Models BMID000000140722: Pentose and glucuronate interconversions
Organism: Megasphaera elsdenii DSM 20460
7 reactions and 7 genes.
The model assigns no subsystems; reactions are grouped by the KEGG pathway of their KEGG reaction, so a group may be only a fragment of its pathway. Arrows are two-way because the pipeline did not curate directions.

1. D-Ribulose-5-phosphate 3-epimerase (MNXR4653_i), EC 5.1.3.1
   D-xylulose 5-phosphate(2-) <-> D-ribulose 5-phosphate(2-)  (intracellular)
   Genes: MELS_1754
   KEGG R01529

2. UTP:alpha-D-glucose-1-phosphate uridylyltransferase (MNXR37123_i), EC 2.7.7.9
   H(+) + diphosphate(3-) + UDP-D-glucose(2-) <-> H(+) + UTP (3-) + alpha-D-glucose 1-phosphate(2-)  (intracellular)
   Genes: MELS_1219
   KEGG R00289

3. D-glucuronate aldose-ketose-isomerase (MNXR2849_i), EC 5.3.1.12
   D-glucopyranuronate <-> D-fructuronate  (intracellular)
   Genes: MELS_0552
   KEGG R01482

4. D-altronate hydro-lyase (2-dehydro-3-deoxy-D-gluconate-forming) (MNXR686_i), EC 4.2.1.7
   H2O + 2-dehydro-3-deoxy-D-gluconate <-> D-altronate  (intracellular)
   Genes: MELS_0554
   KEGG R01540

5. D-Altronate:NAD+ 3-oxidoreductase (MNXR32450_i), EC 1.1.1.57, 1.1.1.58
   H(+) + NADH(2-) + D-Tagaturonate <-> D-altronate + NAD(+)  (intracellular)
   Genes: MELS_0553
   KEGG R02555

6. UDP-glucose:NAD+ 6-oxidoreductase (MNXR24865_i), EC 1.1.1.22
   H2O + UDP-D-glucose(2-) + 2 NAD(+) <-> 3 H(+) + 2 NADH(2-) + UDP-alpha-D-glucuronate(3-)  (intracellular)
   Genes: MELS_0819 or MELS_1744
   KEGG R00286

7. D-Galacturonate aldose-ketose-isomerase (MNXR55612_i), EC 5.3.1.12
   D-Tagaturonate <-> alpha-D-galacturonate  (intracellular)
   Genes: MELS_0552
   KEGG R01983

Genes: MELS_1754, MELS_1219, MELS_0819, MELS_1744, MELS_0552, MELS_0554, MELS_0553